Transport, Outer Membrane in an organism or community that the file does not name
Subsystem of NP_bin_48_pep (JianfengLiu1/Biohydrogen_GEMs_iMeta), a genome-scale metabolic model of an organism or community that the file does not name. It holds 2 reactions.
The model file names no subsystems; reactions are grouped by the subsystem or pathway that their identifiers have in BiGG, VMH, KEGG or MetaCyc, so a group may be only a fragment of its pathway.

Boundary reactions, extracellular space, both ways: (2R,4S)-2-methyl-2,3,3,4-tetrahydroxytetrahydrofuran.
Boundary reactions, periplasm, both ways: Flavin adenine dinucleotide oxidized.